flavin biosynthesis III (fungi) in an organism or community that the file does not name
Subsystem of bsubtilis (hollowjellyfish0405/GEM-Analysis-gapseq-AlphaGEM-Zebrafish), a genome-scale metabolic model of an organism or community that the file does not name. It holds 11 reactions and 7 genes.

1. GTP 7,8-8,9-dihydrolase (diphosphate-forming), EC 3.5.4.25
   3 H2O + GTP => PPi + 3 H+ + Formate + 2,5-Diamino-6-(5'-phosphoribosylamino)-4-pyrimidineone  (cytosol)
   Genes: sp_P17620_P17620

2. 2,5-Diamino-6-hydroxy-4-(5-phosphoribosylamino)-pyrimidine 2-aminohydrolase, EC 3.5.4.26
   H2O + H+ + 2,5-Diamino-6-(5'-phosphoribosylamino)-4-pyrimidineone => NH3 + 5-Amino-6--5-phosphoribosylaminouracil  (cytosol)
   Genes: sp_P17618_P17618

3. 2,5-diamino-6-(5-phospho-D-ribitylamino)pyrimidin-4(3H)-one:NAD+ 1'-oxidoreductase, EC 1.1.1.302
   H+ + NADH + 2,5-Diamino-6-(5'-phosphoribosylamino)-4-pyrimidineone <=> NAD + 2,5-diamino-6-ribitylamino-4(3H)-pyrimidinone 5'-phosphate  (cytosol)

4. 2,5-diamino-6-(5-phospho-D-ribitylamino)pyrimidin-4(3H)-one:NADP+ 1'-oxidoreductase, EC 1.1.1.302
   H+ + NADPH + 2,5-Diamino-6-(5'-phosphoribosylamino)-4-pyrimidineone <=> NADP + 2,5-diamino-6-ribitylamino-4(3H)-pyrimidinone 5'-phosphate  (cytosol)

5. 2,5-diamino-6-ribitylamino-4(3H)-pyrimidinone 5'-phosphate deaminase, EC 3.5.4.26
   H2O + H+ + 2,5-diamino-6-ribitylamino-4(3H)-pyrimidinone 5'-phosphate => NH3 + 5-Amino-6--5-phosphoribitylaminouracil  (cytosol)
   Genes: sp_P17618_P17618

6. pyrimidine phosphatase, EC 3.1.3.104
   H2O + 5-Amino-6--5-phosphoribitylaminouracil => Phosphate + 4--1-D-Ribitylamino-5-aminouracil  (cytosol)
   Genes: sp_P42962_P42962

7. 5-amino-6-(D-ribitylamino)uracil butanedionetransferase, EC 2.5.1.78
   4--1-D-Ribitylamino-5-aminouracil + 3-4-dihydroxy-2-butanone4-phosphate <=> 2 H2O + Phosphate + H+ + 6-7-Dimethyl-8--1-D-ribityllumazine  (cytosol)
   Genes: sp_P11998_P11998

8. 6,7-Dimethyl-8-(1-D-ribityl)lumazine:6,7-dimethyl-8-(1-D-ribityl)lumazine 2,3-butanediyltransferase, EC 2.5.1.9
   H+ + 2 6-7-Dimethyl-8--1-D-ribityllumazine => Riboflavin + 4--1-D-Ribitylamino-5-aminouracil  (cytosol)
   Genes: sp_P16440_P16440

9. ATP:riboflavin 5'-phosphotransferase, EC 2.7.1.26
   Riboflavin + ATP => H+ + ADP + FMN  (cytosol)
   Genes: sp_P94465_P94465

10. ATP:FMN adenylyltransferase, EC 2.7.7.2
   ATP + FMN <=> PPi + FAD  (cytosol)
   Genes: sp_P54575_P54575

11. D-ribulose 5-phosphate formate-lyase (L-3,4-dihydroxybutan-2-one 4-phosphate-forming), EC 4.1.99.12
   D-Ribulose5-phosphate => H+ + Formate + 3-4-dihydroxy-2-butanone4-phosphate  (cytosol)
   Genes: sp_P17620_P17620

Genes: sp_P16440_P16440, sp_P54575_P54575, sp_P17620_P17620, sp_P94465_P94465, sp_P17618_P17618, sp_P11998_P11998, sp_P42962_P42962